One subsystem of Nwino SBML fbc format (chaplenf/microBiome-v2.1), a genome-scale metabolic model of an organism or community that the file does not name: 5 reactions and 3 genes.
The model file names no subsystems; reactions are grouped by the subsystem or pathway that their identifiers have in BiGG, VMH, KEGG or MetaCyc, so a group may be only a fragment of its pathway.

reaction | equation | compartment | EC | gene rule | PMID
Acetyl-CoA:formate C-acetyltransferase | CoA + 2-Oxobutyrate → Formate + Propionyl-CoA | cytosol | 2.3.1.-, 2.3.1.54 | GAP_FILLING | - Closed in the default model.
Propanoate:CoA ligase (ADP-forming) | ATP + CoA + Propionate ⇌ ADP + Phosphate + Propionyl-CoA | cytosol | 6.2.1.13 | peg__SBML_DOT__158 | -
Propinol adenylate:CoA ligase (AMP-forming) | CoA + Propionyladenylate → AMP + Propionyl-CoA | cytosol | 6.2.1.1, 6.2.1.17 | peg__SBML_DOT__158 | -
Propanoate:CoA ligase (AMP-forming) | PPi + Propionyladenylate → ATP + H+ + Propionate | cytosol | 6.2.1.1, 6.2.1.17 | peg__SBML_DOT__158 | -
ATP:acetate phosphotransferase | ATP + H+ + Propionate ⇌ ADP + Propionyl phosphate | cytosol | 2.7.2.1, 2.7.2.15 | peg__SBML_DOT__1226 | -

Genes: GAP_FILLING, peg__SBML_DOT__158, peg__SBML_DOT__1226

Subsystem: Propanoate metabolism